Glycolysis / Gluconeogenesis in Ligilactobacillus salivarius
Subsystem of Lactobacillus salivarius strain 866_LSAL (Tjmoutinho/Lactobacillus), a genome-scale metabolic model of Ligilactobacillus salivarius. It holds 22 reactions and 29 genes.
The model file names no subsystems; reactions are grouped by the subsystem or pathway that their identifiers have in BiGG, VMH, KEGG or MetaCyc, so a group may be only a fragment of its pathway.

reaction | equation | compartment | EC | gene rule | PMID
rxn00247_c: ATP:oxaloacetate carboxy-lyase (transphosphorylating;phosphoenolpyruvate-forming) | ATP + Oxaloacetate => ADP + CO2 + Phosphoenolpyruvate | cytosol | 4.1.1.49 | 1624_._27_._peg_._1721 | -
rxn00519_c: ITP:oxaloacetate carboxy-lyase (adding ITP; phosphoenolpyruvate-forming) | Oxaloacetate + ITP <=> CO2 + Phosphoenolpyruvate + IDP | cytosol | 4.1.1.32 | 1624_._27_._peg_._190 | -
rxn00148_c: ATP:pyruvate 2-O-phosphotransferase | ATP + Pyruvate <=> ADP + Phosphoenolpyruvate + H+ | cytosol | 2.7.1.40 | 1624_._27_._peg_._979 | -
rxn00459_c: 2-phospho-D-glycerate hydro-lyase (phosphoenolpyruvate-forming) | 2-Phospho-D-glycerate <=> H2O + Phosphoenolpyruvate | cytosol | 4.2.1.11 | 1624_._27_._peg_._1420 | -
rxn03482_c: Salicin 6-phosphate glucohydrolase | H2O + Salicin-6P => beta-D-Glucose 6-phosphate + Saligenin | cytosol | 3.2.1.86 | 1624_._27_._peg_._890 or 1624_._27_._peg_._890 | -
rxn02380_c: beta-D-Glucose 6-phosphate ketol-isomerase | beta-D-Glucose 6-phosphate <=> D-fructose-6-phosphate | cytosol | 5.3.1.9 | 1624_._27_._peg_._1653 | -
rxn01169_c: ATP:beta-D-glucose 6-phosphotransferase | ATP + beta-D-Glucose <=> ADP + H+ + beta-D-Glucose 6-phosphate | cytosol | 2.7.1.1, 2.7.1.2 | 1624_._27_._peg_._1457 | -
rxn01977_c: alpha-D-Glucose 6-phosphate ketol-isomerase | D-glucose-6-phosphate <=> beta-D-Glucose 6-phosphate | cytosol | 5.1.3.15, 5.3.1.9 | 1624_._27_._peg_._1653 | -
rxn00781_c: D-Glyceraldehyde-3-phosphate:NAD+ oxidoreductase(phosphorylating) | NAD + Phosphate + Glyceraldehyde3-phosphate <=> NADH + H+ + 1,3-Bisphospho-D-glycerate | cytosol | 1.2.1.12, 1.2.1.59 | 1624_._27_._peg_._1417 | -
rxn01100_c: ATP:3-phospho-D-glycerate 1-phosphotransferase | ATP + 3-Phosphoglycerate <=> ADP + 1,3-Bisphospho-D-glycerate | cytosol | 2.7.2.3 | 1624_._27_._peg_._1418 | -
rxn01216_c: 3-phospho-D-glycerate 1,2-phosphomutase | H+ + 1,3-Bisphospho-D-glycerate <=> DPG | cytosol | 5.4.2.1, 5.4.2.4 | 1624_._27_._peg_._1407 | -
rxn00305_c: GTP:oxaloacetate carboxy-lyase (adding GTP;phosphoenolpyruvate-forming) | Oxaloacetate + GTP => CO2 + GDP + Phosphoenolpyruvate | cytosol | 4.1.1.32 | 1624_._27_._peg_._190 | -
rxn00499_c: (S)-Lactate:NAD+ oxidoreductase | NAD + L-Lactate <=> NADH + Pyruvate + H+ | cytosol | 1.1.1.27 | (1624_._27_._peg_._1059 or 1624_._27_._peg_._229 or 1624_._27_._peg_._849) or (1624_._27_._peg_._1059 or 1624_._27_._peg_._229 or 1624_._27_._peg_._849) | -
rxn00011_c: pyruvate:thiamin diphosphate acetaldehydetransferase (decarboxylating) | Pyruvate + TPP + H+ => CO2 + 2-Hydroxyethyl-ThPP | cytosol | 1.2.4.1, 2.2.1.6, 4.1.1.1 | 1624_._27_._peg_._327 or (1624_._27_._peg_._167 and 1624_._27_._peg_._168) | -
rxn02342_c: 2-(alpha-Hydroxyethyl)thiamine diphosphate:lipoamide | Lipoamide + 2-Hydroxyethyl-ThPP <=> TPP + S-Acetyldihydrolipoamide | cytosol | 1.2.4.1 | 1624_._27_._peg_._167 and 1624_._27_._peg_._168 | -
rxn01871_c: acetyl-CoA:enzyme N6-(dihydrolipoyl)lysine S-acetyltransferase | Acetyl-CoA + Dihydrolipoamide <=> CoA + S-Acetyldihydrolipoamide | cytosol | 2.3.1.12 | 1624_._27_._peg_._169 | -
rxn00747_c: D-glyceraldehyde-3-phosphate aldose-ketose-isomerase | Glyceraldehyde3-phosphate <=> Glycerone-phosphate | cytosol | 5.3.1.1 | 1624_._27_._peg_._1419 | -
rxn03481_c: Arbutin 6-phosphate glucohydrolase | H2O + Arbutin-6P => Quinol + beta-D-Glucose 6-phosphate | cytosol | 3.2.1.86 | 1624_._27_._peg_._890 or 1624_._27_._peg_._890 | -
rxn01106_c: 2-Phospho-D-glycerate 2,3-phosphomutase | 2-Phospho-D-glycerate <=> 3-Phosphoglycerate | cytosol | 5.4.2.1, 5.4.2.11, 5.4.2.12 | 1624_._27_._peg_._1174 or 1624_._27_._peg_._1187 or 1624_._27_._peg_._1378 or 1624_._27_._peg_._1511 | -
rxn00543_c: Ethanol:NAD+ oxidoreductase | NAD + Ethanol <=> NADH + H+ + Acetaldehyde | cytosol | 1.1.1.1, 1.1.1.71 | (1624_._27_._peg_._1288 or 1624_._27_._peg_._1825 or 1624_._27_._peg_._441 or 1624_._27_._peg_._904) or (1624_._27_._peg_._1288 or 1624_._27_._peg_._1825 or 1624_._27_._peg_._441 or 1624_._27_._peg_._904) | -
rxn00704_c: alpha-D-Glucose 1-phosphate 1,6-phosphomutase | Glucose-1-phosphate <=> D-glucose-6-phosphate | cytosol | 5.4.2.2, 5.4.2.5 | 1624_._27_._peg_._1815 | -
rxn01171_c: D-glucose 1-epimerase | D-Glucose <=> beta-D-Glucose | cytosol | 5.1.3.3 | 1624_._27_._peg_._1182 or 1624_._27_._peg_._1813 | -